KBase model GCF_000179395.2: Valine, leucine and isoleucine biosynthesis
Organism: Corynebacterium variabile DSM 44702
8 reactions and 7 genes.
The model file names no subsystems; reactions are grouped by the subsystem or pathway that their identifiers have in BiGG, VMH, KEGG or MetaCyc, so a group may be only a fragment of its pathway.

1. acetyl-CoA:3-methyl-2-oxobutanoate C-acetyltransferase (thioester-hydrolysing, carboxymethyl-forming) (rxn00902_c0), EC 2.3.3.13, 4.1.3.12
   H2O + Acetyl-CoA + 3-Methyl-2-oxobutanoate => CoA + H+ + 2-Isopropylmalate  (cytosol)
   Genes: CVAR_RS13050

2. 2-Isopropylmalate hydro-lyase (rxn02789_c0), EC 4.2.1.33
   2-Isopropylmalate <=> H2O + 2-Isopropylmaleate  (cytosol)
   Genes: CVAR_RS09200 or CVAR_RS09205 or (CVAR_RS09205 and CVAR_RS09200)

3. 3-Isopropylmalate hydro-lyase (rxn02811_c0), EC 4.2.1.33
   3-Isopropylmalate <=> H2O + 2-Isopropylmaleate  (cytosol)
   Genes: CVAR_RS09200 or CVAR_RS09205 or (CVAR_RS09205 and CVAR_RS09200)

4. (S)-2-Aceto-2-hydroxybutanoate:NADP+ oxidoreductase (isomerizing) (rxn03436_c0), EC 1.1.1.86, 5.4.99.3
   2-Aceto-2-hydroxybutanoate <=> (R)-3-Hydroxy-3-methyl-2-oxopentanoate  (cytosol)
   Genes: CVAR_RS09360

5. (R)-2,3-Dihydroxy-3-methylpentanoate:NADP+ oxidoreductase (isomerizing) (rxn03435_c0), EC 1.1.1.86
   NADP + 2,3-Dihydroxy-3-methylvalerate <=> NADPH + H+ + (R)-3-Hydroxy-3-methyl-2-oxopentanoate  (cytosol)
   Genes: CVAR_RS09360

6. 3-Isopropylmalate:NAD+ oxidoreductase (rxn03062_c0), EC 1.1.1.85
   NAD + 3-Isopropylmalate <=> NADH + H+ + 2-isopropyl-3-oxosuccinate  (cytosol)
   Genes: CVAR_RS06550 and CVAR_RS09325

7. (R)-2,3-Dihydroxy-3-methylpentanoate hydro-lyase (rxn03437_c0), EC 4.2.1.9
   2,3-Dihydroxy-3-methylvalerate => H2O + 3MOP  (cytosol)
   Genes: CVAR_RS09385

8. (R)-2,3-Dihydroxy-3-methylbutanoate:NADP+ oxidoreductase (isomerizing) (rxn03068_c0), EC 1.1.1.86
   NADP + 2,3-Dihydroxy-isovalerate <=> NADPH + H+ + 2-Oxo-3-hydroxyisovalerate  (cytosol)
   Genes: CVAR_RS09360

Genes: CVAR_RS13050, CVAR_RS09360, CVAR_RS09200, CVAR_RS09205, CVAR_RS06550, CVAR_RS09325, CVAR_RS09385